A KEGG organism pathway
Organism: Acetobacter pasteurianus IFO 3283-03 (Prokaryotes > Bacteria > Alphaproteobacteria > Acetobacter)
The steps and any description are KEGG's general ones. This genome's genes are matched to them by orthology.

Reactions:
* Phosphatidylcholine => Choline phosphate + 1,2-Diacyl-sn-glycerol. Phosphatidylcholine + H2O <=> 1,2-Diacyl-sn-glycerol + Choline phosphate (R01312, EC 3.1.4.3). Catalysed by phospholipase C: APA03_15180.
* sn-Glycerol 3-phosphate <=> Glycerone phosphate. sn-Glycerol 3-phosphate + NAD+ <=> Glycerone phosphate + NADH + H+ (R00842, EC 1.1.1.94). Catalysed by glycerol-3-phosphate dehydrogenase (NAD(P)+): APA03_04490.
* 1-Acyl-sn-glycerol 3-phosphate => Phosphatidate. Phosphatidate + CoA <=> 1-Acyl-sn-glycerol 3-phosphate + Acyl-CoA (R02241, EC 2.3.1.51). Catalysed by 1-acyl-sn-glycerol-3-phosphate acyltransferase: APA03_07720.
* sn-Glycerol 3-phosphate <=> Glycerone phosphate. sn-Glycerol 3-phosphate + NADP+ <=> Glycerone phosphate + NADPH + H+ (R00844, EC 1.1.1.94). Catalysed by glycerol-3-phosphate dehydrogenase (NAD(P)+): APA03_04490.
* sn-Glycerol 3-phosphate <=> Glycerone phosphate. sn-Glycerol 3-phosphate + FAD <=> Glycerone phosphate + FADH2 (R00848, EC 1.1.5.3). Catalysed by glycerol-3-phosphate dehydrogenase: APA03_12570.
* sn-Glycerol 3-phosphate => 1-Acyl-sn-glycerol 3-phosphate. Acyl phosphate + sn-Glycerol 3-phosphate <=> 1-Acyl-sn-glycerol 3-phosphate + Orthophosphate (R12241, EC 2.3.1.275). Catalysed by acyl phosphate:glycerol-3-phosphate acyltransferase: APA03_07590.
* Phosphatidylethanolamine => Ethanolamine phosphate + 1,2-Diacyl-sn-glycerol. Phosphatidylethanolamine + H2O <=> 1,2-Diacyl-sn-glycerol + Ethanolamine phosphate (R02052, EC 3.1.4.3). Catalysed by phospholipase C: APA03_15180.
* Phosphatidylglycerol => 1,2-Diacyl-sn-glycerol + 1,2-Diacyl-sn-glycerol. Phosphatidylglycerol + H2O <=> 1,2-Diacyl-sn-glycerol + sn-Glycerol 3-phosphate (R02027, EC 3.1.4.3). Catalysed by phospholipase C: APA03_15180.

Compounds on the reference map, across all species:
Acyl-CoA; L-Serine; Acetaldehyde; sn-Glycerol 3-phosphate; Glycerone phosphate; Choline; Phosphatidylcholine; Ethanolamine; CDP-diacylglycerol; CDP-choline; Phosphatidylglycerol; Ethanolamine phosphate; Phosphatidylethanolamine; Phosphatidate; CDP-glycerol; CDP-ethanolamine; Choline phosphate; sn-Glycerol 1-phosphate; 1,2-Diacyl-sn-glycerol; sn-Glycero-3-phosphocholine; 1-Acyl-sn-glycerol 3-phosphate; 1-Phosphatidyl-D-myo-inositol; N-Methylethanolamine phosphate; sn-Glycero-3-phosphoethanolamine; Phosphatidyl-N-methylethanolamine; Acetylcholine; Phosphatidylserine; Acylglycerone phosphate; 1-Acylglycerophosphoinositol; L-Serine-phosphoethanolamine; Phosphatidylglycerophosphate; 2-Acyl-sn-glycerol 3-phosphate; 1-Acyl-sn-glycero-3-phosphocholine; 2-Acyl-sn-glycero-3-phosphocholine; Phosphatidyl-N-dimethylethanolamine; 1-Acyl-sn-glycero-3-phosphoethanolamine; 3-(O-Geranylgeranyl)-sn-glycerol 1-phosphate; 2,3-Bis-(O-geranylgeranyl)-sn-glycerol 1-phosphate; 2-Acyl-sn-glycero-3-phosphoethanolamine; 2-Acyl-sn-glycero-3-phosphoserine; Aminoacyl-phosphatidylglycerol; Cardiolipin; Triethanolamine; Diethanolamine; Phosphodimethylethanolamine; CDP-2,3-bis-(O-geranylgeranyl)-sn-glycerol; 1-Acyl-sn-glycero-3-phosphoserine; 1-Acyl-sn-glycero-3-phosphoglycerol; Monolysocardiolipin; Diacylglycerylhomoserine; Diacylglyceryl-N,N,N-trimethylhomoserine; 2,3-Bis-(O-geranylgeranyl)-sn-glycero-1-phospho-L-serine; 2,3-Bis-(O-phytanyl)-sn-glycerol 1-phosphate; Heptaprenylglyceryl phosphate; Heptaprenylglycerol; Diacetylheptaprenylglycerol

The pathway described above: Glycerophospholipid metabolism - Acetobacter pasteurianus IFO 3283-03
KEGG pathway apf00564
Class: Metabolism > Lipid metabolism

Modules complete in this genome:
* Phosphatidylcholine (PC) biosynthesis, PE => PC (M00091)
* Phosphatidylethanolamine (PE) biosynthesis, PA => PS => PE (M00093)

Related pathways:
* Glycolysis / Gluconeogenesis; Glycine, serine and threonine metabolism; Glycerolipid metabolism; Inositol phosphate metabolism; Pyruvate metabolism
